# Cysteine and methionine metabolism - Sphingopyxis sp. MG
KEGG pathway spho00270
Organism: Sphingopyxis sp. MG (Prokaryotes > Bacteria > Alphaproteobacteria > Sphingopyxis)
Derived from the reference map by orthology, which does not show that the pathway is active here.
Class: Metabolism > Amino acid metabolism

[Methionine biosynthesis, aspartate => homoserine => methionine (module M00017, complete in this genome)]
Step 1: L-Aspartate => 4-Phospho-L-aspartate. ATP + L-Aspartate <=> ADP + 4-Phospho-L-aspartate (R00480, EC 2.7.2.4). Catalysed by aspartate kinase: C3E99_04350, C3E99_07235.
Step 2: 4-Phospho-L-aspartate => L-Aspartate 4-semialdehyde. L-Aspartate 4-semialdehyde + Orthophosphate + NADP+ <=> 4-Phospho-L-aspartate + NADPH + H+ (R02291, EC 1.2.1.11). Catalysed by aspartate-semialdehyde dehydrogenase: C3E99_00635.
Step 3: L-Aspartate 4-semialdehyde <=> L-Homoserine. L-Homoserine + NAD+ <=> L-Aspartate 4-semialdehyde + NADH + H+ (R01773, EC 1.1.1.3). Catalysed by homoserine dehydrogenase: C3E99_16405. Alternatively: L-Homoserine + NADP+ <=> L-Aspartate 4-semialdehyde + NADPH + H+ (R01775, EC 1.1.1.3). Catalysed by homoserine dehydrogenase: C3E99_16405.
Step 4: L-Homoserine <=> O-Succinyl-L-homoserine. Succinyl-CoA + L-Homoserine <=> CoA + O-Succinyl-L-homoserine (R01777, EC 2.3.1.46). Catalysed by homoserine O-acetyltransferase/O-succinyltransferase: C3E99_09310, C3E99_17200.
Step 5: O-Succinyl-L-homoserine => L-Cystathionine. O-Succinyl-L-homoserine + L-Cysteine <=> L-Cystathionine + Succinate (R03260, EC 2.5.1.48). Catalysed by cystathionine gamma-synthase: metB (C3E99_09750).
Step 6: From the product of step 3: L-Homoserine => O-Phospho-L-homoserine. Reaction R01771. No gene is listed for this step.
Step 7: O-Phospho-L-homoserine => L-Cystathionine. Reaction R13363. No gene is listed for this step.
Step 8: L-Cystathionine => L-Homocysteine. L-Cystathionine + H2O <=> L-Homocysteine + Ammonia + Pyruvate (R01286, EC 4.4.1.13). Catalysed by cysteine-S-conjugate beta-lyase: metC (C3E99_14065).
Step 9: L-Homocysteine => L-Methionine. 5-Methyltetrahydrofolate + L-Homocysteine <=> Tetrahydrofolate + L-Methionine (R00946, EC 2.1.1.13). Catalysed by 5-methyltetrahydrofolate--homocysteine methyltransferase: C3E99_01480, metH (C3E99_01490). Alternatively: 5-Methyltetrahydropteroyltri-L-glutamate + L-Homocysteine <=> Tetrahydropteroyltri-L-glutamate + L-Methionine (R04405, EC 2.1.1.14). Catalysed by 5-methyltetrahydropteroyltriglutamate--homocysteine methyltransferase: C3E99_05790, C3E99_18630.

[Cysteine biosynthesis, serine => cysteine (module M00021, complete in this genome)]
Step 1: L-Serine <=> O-Acetyl-L-serine. L-Serine + Acetyl-CoA <=> O-Acetyl-L-serine + CoA (R00586, EC 2.3.1.30). Catalysed by serine O-acetyltransferase: C3E99_06750, C3E99_17430.
Step 2: O-Acetyl-L-serine + Hydrogen sulfide => L-Cysteine. O-Acetyl-L-serine + Hydrogen sulfide <=> L-Cysteine + Acetate (R00897, EC 2.5.1.47). Catalysed by cysteine synthase: C3E99_04115, cysK (C3E99_07450), C3E99_17185.

[Methionine degradation (module M00035, partly present)]
Step 1: L-Methionine => S-Adenosyl-L-methionine. Orthophosphate + Diphosphate + S-Adenosyl-L-methionine <=> ATP + L-Methionine + H2O (R00177, EC 2.5.1.6). Catalysed by S-adenosylmethionine synthetase: C3E99_12360.
Step 2: S-Adenosyl-L-methionine => S-Adenosyl-L-homocysteine. Reaction R04858. No gene is listed for this step.
Step 3: S-Adenosyl-L-homocysteine => L-Homocysteine. S-Adenosyl-L-homocysteine + H2O <=> Adenosine + L-Homocysteine (R00192, EC 3.13.2.1). Catalysed by adenosylhomocysteinase: C3E99_12145.
Step 4: L-Serine + L-Homocysteine => L-Cystathionine. Reaction R01290. No gene is listed for this step.

[Further reactions]
  5'-Methylthioadenosine => 5-Methylthio-D-ribose. 5'-Methylthioadenosine + H2O <=> Adenine + 5-Methylthio-D-ribose (R01401, EC 3.2.2.9). Catalysed by adenosylhomocysteine nucleosidase: C3E99_14320.
  5'-Methylthioadenosine => S-Methyl-5-thio-D-ribose 1-phosphate. 5'-Methylthioadenosine + Orthophosphate <=> Adenine + S-Methyl-5-thio-D-ribose 1-phosphate (R01402, EC 2.4.2.28). Catalysed by purine-nucleoside/S-methyl-5'-thioadenosine phosphorylase / adenosine deaminase: C3E99_02825.
  S-Adenosyl-L-homocysteine => S-Ribosyl-L-homocysteine. S-Adenosyl-L-homocysteine + H2O <=> S-Ribosyl-L-homocysteine + Adenine (R00194, EC 3.2.2.9). Catalysed by adenosylhomocysteine nucleosidase: C3E99_14320.
  L-Methionine => Methanethiol. L-Methionine + H2O <=> Methanethiol + Ammonia + 2-Oxobutanoate (R00654, EC 4.4.1.11). Catalysed by methionine-gamma-lyase: C3E99_02815.
  Methanethiol => L-Methionine. O-Acetyl-L-homoserine + Methanethiol <=> L-Methionine + Acetate (R00651, EC 2.5.1.49). Catalysed by O-acetylhomoserine (thiol)-lyase: C3E99_09025.
  L-Homoserine => O-Acetyl-L-homoserine. Acetyl-CoA + L-Homoserine <=> CoA + O-Acetyl-L-homoserine (R01776, EC 2.3.1.31). Catalysed by homoserine O-acetyltransferase/O-succinyltransferase: C3E99_09310, C3E99_17200.
  O-Acetyl-L-homoserine => L-Homocysteine. O-Acetyl-L-homoserine + Hydrogen sulfide <=> L-Homocysteine + Acetate (R01287, EC 2.5.1.49). Catalysed by O-acetylhomoserine (thiol)-lyase: C3E99_09025.
  O-Acetyl-L-homoserine => L-Homocysteine. O-Acetyl-L-homoserine + Thiosulfate + Thioredoxin + H+ <=> L-Homocysteine + Sulfite + Thioredoxin disulfide + Acetate (R02026). Catalysed by cystathionine gamma-synthase: metB; O-acetylhomoserine (thiol)-lyase: C3E99_09025.
  O-Acetyl-L-homoserine => L-Cystathionine. O-Acetyl-L-homoserine + L-Cysteine <=> L-Cystathionine + Acetate (R03217, EC 2.5.1.48). Catalysed by cystathionine gamma-synthase: metB.
  O-Succinyl-L-homoserine => 2-Oxobutanoate. O-Succinyl-L-homoserine + H2O <=> 2-Oxobutanoate + Succinate + Ammonia (R00999, EC 2.5.1.48). Catalysed by cystathionine gamma-synthase: metB.
  2-Oxobutanoate <=> (S)-2-Aminobutanoate. (S)-2-Aminobutanoate + 2-Oxoglutarate <=> 2-Oxobutanoate + L-Glutamate (R10991, EC 2.6.1.42). Catalysed by branched-chain amino acid aminotransferase: C3E99_01540, C3E99_08940.
  (S)-2-Aminobutanoate => gamma-L-Glutamyl-L-2-aminobutyrate. ATP + L-Glutamate + (S)-2-Aminobutanoate <=> ADP + Orthophosphate + gamma-L-Glutamyl-L-2-aminobutyrate (R10993, EC 6.3.2.2). Catalysed by glutamate---cysteine ligase: C3E99_00210.
  O-Succinyl-L-homoserine => L-Homocysteine. O-Succinyl-L-homoserine + Hydrogen sulfide <=> L-Homocysteine + Succinate (R01288, EC 2.5.1.48, 2.5.1.-). Catalysed by cystathionine gamma-synthase: metB; O-succinylhomoserine sulfhydrylase: C3E99_07690.
  L-Cysteine <=> Pyruvate. L-Cysteine + H2O <=> Hydrogen sulfide + Pyruvate + Ammonia (R00782, EC 4.4.1.13). Catalysed by cysteine-S-conjugate beta-lyase: metC.
  3-Sulfino-L-alanine => 3-Sulfinylpyruvate. 3-Sulfino-L-alanine + 2-Oxoglutarate <=> 3-Sulfinylpyruvate + L-Glutamate (R02619, EC 2.6.1.1). Catalysed by aspartate aminotransferase: C3E99_00530, C3E99_11960.
  Mercaptopyruvate => Pyruvate. Mercaptopyruvate + Thioredoxin <=> Hydrogen sulfide + Pyruvate + Thioredoxin disulfide (R03105, EC 2.8.1.2). Catalysed by thiosulfate/3-mercaptopyruvate sulfurtransferase: C3E99_14070.
  L-Cysteine <=> Mercaptopyruvate. L-Cysteine + 2-Oxoglutarate <=> Mercaptopyruvate + Glutamate (R00896, EC 2.6.1.1). Catalysed by aspartate aminotransferase: C3E99_00530, C3E99_11960.
  L-Cysteate <=> 3-Sulfopyruvate. L-Cysteate + 2-Oxoglutarate <=> 3-Sulfopyruvate + L-Glutamate (R02433, EC 2.6.1.1). Catalysed by aspartate aminotransferase: C3E99_00530, C3E99_11960.
  L-Cystine => Thiocysteine. L-Cystine + H2O <=> Pyruvate + Ammonia + Thiocysteine (R02408, EC 4.4.1.13). Catalysed by cysteine-S-conjugate beta-lyase: metC.
  L-Serine => Dehydroalanine. L-Serine <=> Dehydroalanine + H2O (R00590, EC 4.3.1.17). Catalysed by L-serine dehydratase: C3E99_02065.
  O-Phospho-L-serine <=> 3-Phosphonooxypyruvate. O-Phospho-L-serine + 2-Oxoglutarate <=> 3-Phosphonooxypyruvate + L-Glutamate (R04173, EC 2.6.1.52). Catalysed by phosphoserine aminotransferase: C3E99_03195.
  3-Phosphonooxypyruvate <=> 3-Phospho-D-glycerate. 3-Phospho-D-glycerate + NAD+ <=> 3-Phosphonooxypyruvate + NADH + H+ (R01513, EC 1.1.1.95). Catalysed by D-3-phosphoglycerate dehydrogenase / 2-oxoglutarate reductase: C3E99_03190.
  O-Phospho-L-serine => L-Cysteine. O-Phospho-L-serine + Hydrogen sulfide <=> L-Cysteine + Orthophosphate (R07274, EC 2.5.1.47). Catalysed by cysteine synthase: C3E99_04115, cysK, C3E99_17185.
  L-Methionine S-oxide => L-Methionine. L-Methionine + Thioredoxin disulfide + H2O <=> L-Methionine S-oxide + Thioredoxin (R02025, EC 1.8.4.14). Catalysed by L-methionine (R)-S-oxide reductase: C3E99_11360.
  (2R)-3-Sulfolactate <=> 3-Sulfopyruvate. (2R)-3-Sulfolactate + NAD+ <=> 3-Sulfopyruvate + NADH + H+ (R07136, EC 1.1.1.37). Catalysed by malate dehydrogenase: mdh (C3E99_01040).

[Modules complete in this genome]
  Cysteine biosynthesis, serine => cysteine (M00021)
  Methionine biosynthesis, aspartate => homoserine => methionine (M00017)
